Biosynthesis of secondary metabolites - Shewanella decolorationis (part 2 of 3)
KEGG pathway sdeo01110
Organism: Shewanella decolorationis (Prokaryotes > Bacteria > other Gammaproteobacteria > Shewanella)
Projected from a reference pathway through KEGG orthologs, so not all of it need apply to this organism.

## Cysteine biosynthesis, serine => cysteine (module M00021, complete in this genome)
1. L-Serine <=> O-Acetyl-L-serine. L-Serine + Acetyl-CoA <=> O-Acetyl-L-serine + CoA (R00586, EC 2.3.1.30). Catalysed by serine O-acetyltransferase: cysE (D0436_12080).
2. O-Acetyl-L-serine + Hydrogen sulfide <=> L-Cysteine. O-Acetyl-L-serine + Hydrogen sulfide <=> L-Cysteine + Acetate (R00897, EC 2.5.1.47). Catalysed by cysteine synthase: cysK (D0436_08990).

## C5 isoprenoid biosynthesis, non-mevalonate pathway (module M00096, partly present)
1. D-Glyceraldehyde 3-phosphate + Pyruvate <=> 1-Deoxy-D-xylulose 5-phosphate. Pyruvate + D-Glyceraldehyde 3-phosphate <=> 1-Deoxy-D-xylulose 5-phosphate + CO2 (R05636, EC 2.2.1.7). Catalysed by 1-deoxy-D-xylulose-5-phosphate synthase: dxs (D0436_15420).
2. 1-Deoxy-D-xylulose 5-phosphate <=> 2-C-Methyl-D-erythritol 4-phosphate. 2-C-Methyl-D-erythritol 4-phosphate + NADP+ <=> 1-Deoxy-D-xylulose 5-phosphate + NADPH + H+ (R05688, EC 1.1.1.267). Catalysed by 1-deoxy-D-xylulose-5-phosphate reductoisomerase: ispC (D0436_14960).
3. 2-C-Methyl-D-erythritol 4-phosphate <=> 4-(Cytidine 5'-diphospho)-2-C-methyl-D-erythritol. 2-C-Methyl-D-erythritol 4-phosphate + CTP <=> 4-(Cytidine 5'-diphospho)-2-C-methyl-D-erythritol + Diphosphate (R05633, EC 2.7.7.60). Catalysed by 2-C-methyl-D-erythritol 4-phosphate cytidylyltransferase: ispD (D0436_16640).
4. 4-(Cytidine 5'-diphospho)-2-C-methyl-D-erythritol <=> 2-Phospho-4-(cytidine 5'-diphospho)-2-C-methyl-D-erythritol. 4-(Cytidine 5'-diphospho)-2-C-methyl-D-erythritol + ATP <=> 2-Phospho-4-(cytidine 5'-diphospho)-2-C-methyl-D-erythritol + ADP (R05634, EC 2.7.1.148). Catalysed by 4-diphosphocytidyl-2-C-methyl-D-erythritol kinase: ispE (D0436_05280).
5. 2-Phospho-4-(cytidine 5'-diphospho)-2-C-methyl-D-erythritol <=> 2-C-Methyl-D-erythritol 2,4-cyclodiphosphate. 2-Phospho-4-(cytidine 5'-diphospho)-2-C-methyl-D-erythritol <=> 2-C-Methyl-D-erythritol 2,4-cyclodiphosphate + CMP (R05637, EC 4.6.1.12). Catalysed by 2-C-methyl-D-erythritol 2,4-cyclodiphosphate synthase: ispF (D0436_16635).
6. 2-C-Methyl-D-erythritol 2,4-cyclodiphosphate <=> 1-Hydroxy-2-methyl-2-butenyl 4-diphosphate. 2-C-Methyl-D-erythritol 2,4-cyclodiphosphate + 2 Reduced ferredoxin <=> 1-Hydroxy-2-methyl-2-butenyl 4-diphosphate + H2O + 2 Oxidized ferredoxin (R08689, EC 1.17.7.1). Catalysed by (E)-4-hydroxy-3-methylbut-2-enyl-diphosphate synthase: ispG (D0436_07330). Alternatively: 1-Hydroxy-2-methyl-2-butenyl 4-diphosphate + H2O + Oxidized flavodoxin <=> 2-C-Methyl-D-erythritol 2,4-cyclodiphosphate + Reduced flavodoxin (R10859, EC 1.17.7.3). Catalysed by (E)-4-hydroxy-3-methylbut-2-enyl-diphosphate synthase: ispG.
7. 1-Hydroxy-2-methyl-2-butenyl 4-diphosphate <=> Isopentenyl diphosphate. 1-Hydroxy-2-methyl-2-butenyl 4-diphosphate + 2 Reduced ferredoxin + 2 H+ <=> Isopentenyl diphosphate + 2 Oxidized ferredoxin + H2O (R05884, EC 1.17.7.4). Catalysed by 4-hydroxy-3-methylbut-2-en-1-yl diphosphate reductase: ispH (D0436_17030).
8. Isopentenyl diphosphate <=> Dimethylallyl diphosphate. Reaction R01123. No gene is listed for this step.

## Lysine biosynthesis, DAP aminotransferase pathway, aspartate => lysine (module M00527, partly present)
1. L-Aspartate <=> 4-Phospho-L-aspartate. Reaction R00480 (D0436_06775, lysC, thrA, D0436_19385), as in step 1 of module M00018.
2. 4-Phospho-L-aspartate <=> L-Aspartate 4-semialdehyde. Reaction R02291 (D0436_08445), as in step 2 of module M00018.
3. L-Aspartate 4-semialdehyde <=> (2S,4S)-4-Hydroxy-2,3,4,5-tetrahydrodipicolinate. L-Aspartate 4-semialdehyde + Pyruvate <=> (2S,4S)-4-Hydroxy-2,3,4,5-tetrahydrodipicolinate + H2O (R10147, EC 4.3.3.7). Catalysed by 4-hydroxy-tetrahydrodipicolinate synthase: dapA (D0436_09270).
4. (2S,4S)-4-Hydroxy-2,3,4,5-tetrahydrodipicolinate <=> 2,3,4,5-Tetrahydrodipicolinate. 2,3,4,5-Tetrahydrodipicolinate + NAD+ + H2O <=> (2S,4S)-4-Hydroxy-2,3,4,5-tetrahydrodipicolinate + NADH + H+ (R04198, EC 1.17.1.8). Catalysed by 4-hydroxy-tetrahydrodipicolinate reductase: dapB (D0436_06295). Alternatively: 2,3,4,5-Tetrahydrodipicolinate + NADP+ + H2O <=> (2S,4S)-4-Hydroxy-2,3,4,5-tetrahydrodipicolinate + NADPH + H+ (R04199, EC 1.17.1.8). Catalysed by 4-hydroxy-tetrahydrodipicolinate reductase: dapB.
5. 2,3,4,5-Tetrahydrodipicolinate <=> LL-2,6-Diaminoheptanedioate. Reaction R07613. No gene is listed for this step.
6. LL-2,6-Diaminoheptanedioate <=> meso-2,6-Diaminoheptanedioate (R02735, EC 5.1.1.7). Catalysed by diaminopimelate epimerase: dapF (D0436_20430).
7. meso-2,6-Diaminoheptanedioate <=> L-Lysine. meso-2,6-Diaminoheptanedioate <=> L-Lysine + CO2 (R00451, EC 4.1.1.20). Catalysed by diaminopimelate decarboxylase: lysA (D0436_20435).

## Photorespiration (module M00532, partly present)
1. D-Ribulose 1,5-bisphosphate <=> 2-Phosphoglycolate + 3-Phospho-D-glycerate. Reaction R03140. No gene is listed for this step.
2. 2-Phosphoglycolate <=> Glycolate. 2-Phosphoglycolate + H2O <=> Glycolate + Orthophosphate (R01334, EC 3.1.3.18). Catalysed by phosphoglycolate phosphatase: D0436_01630, D0436_13685.
3. Glycolate + Oxygen <=> Glyoxylate + Hydrogen peroxide. Reaction R00475. No gene is listed for this step.
4. Hydrogen peroxide <=> Oxygen. 2 Hydrogen peroxide <=> Oxygen + 2 H2O (R00009, EC 1.11.1.6). Catalysed by catalase: katB (D0436_05985), D0436_14365.
5. From the product of step 3: Glyoxylate + L-Glutamate <=> 2-Oxoglutarate + Glycine. Glycine + 2-Oxoglutarate <=> Glyoxylate + L-Glutamate (R00372, EC 2.6.1.44). Catalysed by alanine-glyoxylate transaminase / serine-glyoxylate transaminase / serine-pyruvate transaminase: D0436_02065.
  Alternative to step 5: Glyoxylate => Glycine. L-Alanine + Glyoxylate <=> Pyruvate + Glycine (R00369, EC 2.6.1.44). Catalysed by alanine-glyoxylate transaminase / serine-glyoxylate transaminase / serine-pyruvate transaminase: D0436_02065.
6. Glycine <=> L-Serine. 5,10-Methylenetetrahydrofolate + Glycine + H2O <=> Tetrahydrofolate + L-Serine (R00945, EC 2.1.2.1). Catalysed by glycine hydroxymethyltransferase: D0436_16770.
7. L-Serine + Glyoxylate <=> Hydroxypyruvate + Glycine (R00588, EC 2.6.1.45). Catalysed by alanine-glyoxylate transaminase / serine-glyoxylate transaminase / serine-pyruvate transaminase: D0436_02065.
8. Hydroxypyruvate <=> D-Glycerate. D-Glycerate + NAD+ <=> Hydroxypyruvate + NADH + H+ (R01388, EC 1.1.1.29). Catalysed by glycerate dehydrogenase: D0436_17395.
9. D-Glycerate <=> 3-Phospho-D-glycerate. Reaction R01514. No gene is listed for this step.
10. From the product of step 7: Glycine <=> Ammonia. Glycine + Tetrahydrofolate + NAD+ <=> 5,10-Methylenetetrahydrofolate + Ammonia + CO2 + NADH + H+ (R01221, EC 1.4.1.27). Catalysed by glycine cleavage system P protein (glycine dehydrogenase): gcvP (D0436_04625); dihydrolipoyl dehydrogenase: lpdA (D0436_02995); glycine cleavage system T protein (aminomethyltransferase): gcvT (D0436_04615); glycine cleavage system H protein: gcvH (D0436_04620).

## Siroheme biosynthesis, glutamyl-tRNA => siroheme (module M00846, partly present)
1. L-Glutamyl-tRNA(Glu) <=> (S)-4-Amino-5-oxopentanoate. Reaction R04109 (hemA), as in step 2 of module M00121.
2. (S)-4-Amino-5-oxopentanoate <=> 5-Aminolevulinate. Reaction R02272 (hemL), as in step 3 of module M00121.
3. 5-Aminolevulinate <=> Porphobilinogen. Reaction R00036 (hemB), as in step 4 of module M00121.
4. Porphobilinogen <=> Hydroxymethylbilane. Reaction R00084 (hemC), as in step 5 of module M00121.
5. Hydroxymethylbilane <=> Uroporphyrinogen III. Reaction R03165 (D0436_20460), as in step 6 of module M00121.
6. Uroporphyrinogen III <=> Precorrin 2. 2 S-Adenosyl-L-methionine + Uroporphyrinogen III <=> 2 S-Adenosyl-L-homocysteine + Precorrin 2 (R03194, EC 2.1.1.107). Catalysed by uroporphyrin-III C-methyltransferase: cobA (D0436_05780); uroporphyrin-III C-methyltransferase: D0436_20465.
7. Precorrin 2 <=> Sirohydrochlorin. Precorrin 2 + NAD+ <=> Sirohydrochlorin + NADH + H+ (R03947, EC 1.3.1.76). Catalysed by precorrin-2 dehydrogenase: D0436_08255.
8. Sirohydrochlorin <=> Siroheme. Reaction R02864. No gene is listed for this step.

## Pantothenate biosynthesis, valine/L-aspartate => pantothenate (module M00119, partly present)
1. L-Valine <=> 3-Methyl-2-oxobutanoic acid. Reaction R01214 (D0436_02650), as in step 5 of module M00019.
2. 3-Methyl-2-oxobutanoic acid <=> 2-Dehydropantoate. 5,10-Methylenetetrahydrofolate + 3-Methyl-2-oxobutanoic acid + H2O <=> Tetrahydrofolate + 2-Dehydropantoate (R01226, EC 2.1.2.11). Catalysed by 3-methyl-2-oxobutanoate hydroxymethyltransferase: panB (D0436_18495).
3. 2-Dehydropantoate <=> (R)-Pantoate. (R)-Pantoate + NADP+ <=> 2-Dehydropantoate + NADPH + H+ (R02472, EC 1.1.1.169). Catalysed by 2-dehydropantoate 2-reductase: D0436_05375.
4. New starting compound: L-Aspartate <=> beta-Alanine. L-Aspartate <=> beta-Alanine + CO2 (R00489, EC 4.1.1.11). Catalysed by aspartate 1-decarboxylase: panP (D0436_14380).
5. (R)-Pantoate + beta-Alanine <=> Pantothenate. ATP + (R)-Pantoate + beta-Alanine <=> AMP + Diphosphate + Pantothenate (R02473, EC 6.3.2.1). Catalysed by pantoate--beta-alanine ligase: panC (D0436_18500).

## Ornithine-ammonia cycle (module M00978, partly present)
1. Ammonia <=> L-Glutamine. ATP + L-Glutamate + Ammonia <=> ADP + Orthophosphate + L-Glutamine (R00253, EC 6.3.1.2). Catalysed by glutamine synthetase: glnA (D0436_01750), D0436_16410.
2. L-Glutamine <=> Carbamoyl phosphate. 2 ATP + L-Glutamine + HCO3- + H2O <=> 2 ADP + Orthophosphate + L-Glutamate + Carbamoyl phosphate (R00575, EC 6.3.5.5). Catalysed by carbamoyl-phosphate synthase large subunit: carB (D0436_06305); carbamoyl-phosphate synthase small subunit: carA (D0436_06300).
3. Carbamoyl phosphate <=> L-Citrulline. Carbamoyl phosphate + L-Ornithine <=> Orthophosphate + L-Citrulline (R01398, EC 2.1.3.3). Catalysed by ornithine carbamoyltransferase: D0436_01550.
4. L-Citrulline <=> N-(L-Arginino)succinate. ATP + L-Citrulline + L-Aspartate <=> AMP + Diphosphate + N-(L-Arginino)succinate (R01954, EC 6.3.4.5). Catalysed by argininosuccinate synthase: D0436_01555.
5. N-(L-Arginino)succinate <=> L-Arginine. N-(L-Arginino)succinate <=> Fumarate + L-Arginine (R01086, EC 4.3.2.1). Catalysed by argininosuccinate lyase: argH (D0436_01560).
6. L-Arginine <=> CO2 + Ammonia. Reaction R13308. No gene is listed for this step.

## Trehalose biosynthesis, D-glucose-1P => trehalose (module M00565, partly present)
1. D-Glucose 1-phosphate <=> ADP-glucose. ATP + D-Glucose 1-phosphate <=> Diphosphate + ADP-glucose (R00948, EC 2.7.7.27). Catalysed by glucose-1-phosphate adenylyltransferase: glgC (D0436_15515).
2. ADP-glucose <=> Amylose. ADP-glucose + Amylose <=> ADP + Amylose (R02421, EC 2.4.1.21). Catalysed by starch synthase: D0436_15510.
3. Amylose <=> Starch (R02110, EC 2.4.1.18). Catalysed by 1,4-alpha-glucan branching enzyme: glgB (D0436_15530).
4. Starch <=> Maltodextrin. Starch + n H2O <=> (n+1) Maltodextrin (R11261, EC 3.2.1.68). Catalysed by isoamylase: glgX (D0436_15525).
5. Maltodextrin <=> 1-alpha-D-[(1->4)-alpha-D-Glucosyl](n-1)-alpha-D-glucopyranoside. Reaction R01824. No gene is listed for this step.
6. 1-alpha-D-[(1->4)-alpha-D-Glucosyl](n-1)-alpha-D-glucopyranoside <=> alpha,alpha-Trehalose. Reaction R11256. No gene is listed for this step.

## C10-C20 isoprenoid biosynthesis, bacteria (module M00364, partly present)
1. Dimethylallyl diphosphate + Isopentenyl diphosphate <=> Geranyl diphosphate. Dimethylallyl diphosphate + Isopentenyl diphosphate <=> Diphosphate + Geranyl diphosphate (R01658, EC 2.5.1.1). Catalysed by farnesyl diphosphate synthase: ispA (D0436_15415).
2. Geranyl diphosphate + Isopentenyl diphosphate <=> trans,trans-Farnesyl diphosphate. Geranyl diphosphate + Isopentenyl diphosphate <=> Diphosphate + trans,trans-Farnesyl diphosphate (R02003, EC 2.5.1.10). Catalysed by farnesyl diphosphate synthase: ispA.
3. trans,trans-Farnesyl diphosphate + Isopentenyl diphosphate <=> Geranylgeranyl diphosphate. Reaction R02061. No gene is listed for this step.

## Further reactions
  3-Oxo-OPC8-CoA <=> OPC6-CoA. OPC6-CoA + Acetyl-CoA <=> CoA + 3-Oxo-OPC8-CoA (R07891, EC 2.3.1.16). Catalysed by acetyl-CoA acyltransferase: fadA (D0436_00210), fadI (D0436_08350).
  3-Oxo-OPC6-CoA <=> OPC4-CoA. OPC4-CoA + Acetyl-CoA <=> CoA + 3-Oxo-OPC6-CoA (R07895, EC 2.3.1.16). Catalysed by acetyl-CoA acyltransferase: fadA, fadI.
  3-Oxo-OPC4-CoA <=> (+)-7-Isojasmonic acid CoA. (+)-7-Isojasmonic acid CoA + Acetyl-CoA <=> CoA + 3-Oxo-OPC4-CoA (R07899, EC 2.3.1.16). Catalysed by acetyl-CoA acyltransferase: fadA, fadI.
  Acetyl-CoA <=> Acetoacetyl-CoA. 2 Acetyl-CoA <=> CoA + Acetoacetyl-CoA (R00238, EC 2.3.1.16, 2.3.1.9). Catalysed by acetyl-CoA C-acetyltransferase: D0436_14775; acetyl-CoA acyltransferase: fadA, fadI.
  trans-Anhydromevalonate 5-phosphate <=> Isopentenyl phosphate. trans-Anhydromevalonate 5-phosphate <=> Isopentenyl phosphate + CO2 (R12895, EC 4.1.1.126). Catalysed by flavin prenyltransferase: D0436_05435.
  D-Mannose 6-phosphate <=> D-Mannose 1-phosphate (R01818, EC 5.4.2.8). Catalysed by phosphomannomutase: D0436_07920, D0436_14455.
  D-Mannose 1-phosphate <=> GDP-mannose. GTP + D-Mannose 1-phosphate <=> Diphosphate + GDP-mannose (R00885, EC 2.7.7.13). Catalysed by mannose-1-phosphate guanylyltransferase: D0436_07915.
  Anthraniloyl-CoA <=> 2-Methylquinolin-4-ol. Anthraniloyl-CoA + 2 Malonyl-CoA <=> 2-Methylquinolin-4-ol + 3 CO2 + 3 CoA (R12049, EC 2.3.1.-). Catalysed by acyl carrier protein: D0436_01975, D0436_01980, acpP (D0436_13645).
  Indoleglycerol phosphate <=> Indole. Indoleglycerol phosphate <=> Indole + D-Glyceraldehyde 3-phosphate (R02340, EC 4.2.1.20). Catalysed by tryptophan synthase alpha chain: trpA; tryptophan synthase beta chain: trpB.
  L-Methionine <=> S-Adenosyl-L-methionine. Orthophosphate + Diphosphate + S-Adenosyl-L-methionine <=> ATP + L-Methionine + H2O (R00177, EC 2.5.1.6). Catalysed by S-adenosylmethionine synthetase: D0436_19890, metK (D0436_18190).
  L-Tryptophan <=> 7-Chloro-L-tryptophan. L-Tryptophan + FADH2 + Cl- + Oxygen + H+ <=> 7-Chloro-L-tryptophan + FAD + 2 H2O (R09570, EC 1.14.19.9). Catalysed by tryptophan 7-halogenase: D0436_12405, D0436_16960.
  Prephenate <=> L-Arogenate. Oxaloacetate + L-Arogenate <=> L-Aspartate + Prephenate (R01731, EC 2.6.1.57). Catalysed by aromatic-amino-acid transaminase: D0436_10060.
  L-Arogenate <=> L-Phenylalanine. L-Arogenate <=> L-Phenylalanine + H2O + CO2 (R00691, EC 4.2.1.51). Catalysed by chorismate mutase / prephenate dehydratase: D0436_15940.
  Cadaverine => N-Hydroxycadaverine. Cadaverine + FADH2 + Oxygen <=> N-Hydroxycadaverine + FAD + H2O (R13598, EC 1.14.13.-). Catalysed by putrescine/cadaverine/1,3-diaminopropane N-hydroxylase: D0436_08625.
  L-Glutamate + L-Cysteine => gamma-L-Glutamyl-L-cysteine. ATP + L-Glutamate + L-Cysteine <=> ADP + Orthophosphate + gamma-L-Glutamyl-L-cysteine (R00894, EC 6.3.2.2). Catalysed by glutamate---cysteine ligase: gshA (D0436_17160).
  trans,trans-Farnesyl diphosphate <=> di-trans,poly-cis-Undecaprenyl diphosphate. trans,trans-Farnesyl diphosphate + 8 Isopentenyl diphosphate <=> di-trans,poly-cis-Undecaprenyl diphosphate + 8 Diphosphate (R06447, EC 2.5.1.31). Catalysed by undecaprenyl diphosphate synthase: uppS (D0436_14970).
  trans,trans-Farnesyl diphosphate <=> all-trans-Octaprenyl diphosphate. trans,trans-Farnesyl diphosphate + 5 Isopentenyl diphosphate <=> all-trans-Octaprenyl diphosphate + 5 Diphosphate (R09248, EC 2.5.1.90). Catalysed by octaprenyl-diphosphate synthase: ispB (D0436_17495).
  Acyl-carrier protein + Malonyl-CoA <=> Malonyl-[acyl-carrier protein]. Malonyl-CoA + Acyl-carrier protein <=> CoA + Malonyl-[acyl-carrier protein] (R01626, EC 2.3.1.39). Catalysed by [acyl-carrier-protein] S-malonyltransferase: fabD (D0436_13655).
  Acetyl-CoA <=> Malonyl-CoA. ATP + Acetyl-CoA + HCO3- <=> ADP + Orthophosphate + Malonyl-CoA (R00742, EC 6.4.1.2). Catalysed by acetyl-CoA carboxylase biotin carboxyl carrier protein: accB (D0436_03385).
  Acetate <=> Acetyl-CoA. ATP + Acetate + CoA <=> AMP + Diphosphate + Acetyl-CoA (R00235, EC 6.2.1.1). Catalysed by acetyl-CoA synthetase: acs (D0436_13465).
  Propanoyl-CoA + Acetyl-CoA <=> 2-Methylacetoacetyl-CoA. Propanoyl-CoA + Acetyl-CoA <=> CoA + 2-Methylacetoacetyl-CoA (R00927, EC 2.3.1.16). Catalysed by acetyl-CoA acyltransferase: fadA, fadI.
  Acetaldehyde <=> Acetate. Acetaldehyde + NADP+ + H2O <=> Acetate + NADPH + H+ (R00711, EC 1.2.1.-). Catalysed by aldehyde dehydrogenase: D0436_02265.
  Malonyl-CoA <=> Dodecanoyl-[acyl-carrier protein]. Malonyl-CoA + Acetyl-CoA <=> Dodecanoyl-[acyl-carrier protein] (R11671). Catalysed by 3-oxoacyl-[acyl-carrier protein] reductase: D0436_01910, fabG (D0436_13650), D0436_14745; [acyl-carrier-protein] S-malonyltransferase: fabD.
  L-Aspartate <=> Oxaloacetate. L-Aspartate + 2-Oxoglutarate <=> Oxaloacetate + L-Glutamate (R00355, EC 2.6.1.1). Catalysed by aspartate aminotransferase: D0436_10170.
  Oxaloacetate <=> Phosphoenolpyruvate. ATP + Oxaloacetate <=> ADP + Phosphoenolpyruvate + CO2 (R00341, EC 4.1.1.49). Catalysed by phosphoenolpyruvate carboxykinase (ATP): D0436_01040.
  Pyruvate <=> Phosphoenolpyruvate. ATP + Pyruvate + H2O <=> AMP + Phosphoenolpyruvate + Orthophosphate (R00199, EC 2.7.9.2). Catalysed by pyruvate, water dikinase: ppsA (D0436_11720).
  Pyruvate <=> Phosphoenolpyruvate. ATP + Pyruvate <=> ADP + Phosphoenolpyruvate (R00200, EC 2.7.1.40). Catalysed by pyruvate kinase: pyk (D0436_09745).
  Pyruvate <=> Acetyl-CoA. Pyruvate + CoA + NAD+ <=> Acetyl-CoA + CO2 + NADH + H+ (R00209, EC 1.2.1.104). Catalysed by pyruvate dehydrogenase E1 component: aceE (D0436_02985); dihydrolipoyl dehydrogenase: lpdA; pyruvate dehydrogenase E2 component (dihydrolipoyllysine-residue acetyltransferase): aceF (D0436_02990).
  4-Coumarate <=> 4-Hydroxystyrene. 4-Coumarate <=> 4-Hydroxystyrene + CO2 (R02952, EC 4.1.1.102). Catalysed by flavin prenyltransferase: D0436_05435.
  Sinapyl alcohol <=> Syringyl lignin (R03919, EC 1.11.1.21). Catalysed by catalase-peroxidase: katG (D0436_01790), katG (D0436_19290).
  L-Tyrosine <=> 3-(4-Hydroxyphenyl)pyruvate. L-Tyrosine + 2-Oxoglutarate <=> 3-(4-Hydroxyphenyl)pyruvate + L-Glutamate (R00734, EC 2.6.1.1, 2.6.1.57, 2.6.1.9). Catalysed by aspartate aminotransferase: D0436_10170; histidinol-phosphate aminotransferase: hisC; aromatic-amino-acid transaminase: D0436_10060.
  Coniferyl alcohol <=> Guaiacyl lignin (R02596, EC 1.11.1.21). Catalysed by catalase-peroxidase: katG.
  4-Coumaryl alcohol <=> p-Hydroxyphenyl lignin (R04007, EC 1.11.1.21). Catalysed by catalase-peroxidase: katG.
  Dimethylallyl diphosphate <=> tRNA containing 6-isopentenyladenosine. Dimethylallyl diphosphate + tRNA adenine <=> Diphosphate + tRNA containing 6-isopentenyladenosine (R01122, EC 2.5.1.75). Catalysed by tRNA dimethylallyltransferase: miaA (D0436_03835).
  Dimethylallyl diphosphate <=> 1-Hydroxy-2-methyl-2-butenyl 4-diphosphate. Dimethylallyl diphosphate + 2 Oxidized ferredoxin + H2O <=> 1-Hydroxy-2-methyl-2-butenyl 4-diphosphate + 2 Reduced ferredoxin + 2 H+ (R08210, EC 1.17.7.4). Catalysed by 4-hydroxy-3-methylbut-2-en-1-yl diphosphate reductase: ispH.
  Diacetyl <=> (S)-Acetoin. Diacetyl + NADH + H+ <=> (S)-Acetoin + NAD+ (R09078, EC 1.1.1.304). Catalysed by meso-butanediol dehydrogenase / (S,S)-butanediol dehydrogenase / diacetyl reductase: D0436_12455.
  L-Valine <=> 3-Methyl-2-oxobutanoic acid. L-Valine + Pyruvate <=> 3-Methyl-2-oxobutanoic acid + L-Alanine (R01215, EC 2.6.1.66). Catalysed by alanine-synthesizing transaminase: D0436_09785.
  L-Valine <=> 3-Methyl-2-oxobutanoic acid. L-Valine + H2O + NAD+ <=> 3-Methyl-2-oxobutanoic acid + Ammonia + NADH + H+ (R01434, EC 1.4.1.9). Catalysed by leucine dehydrogenase: D0436_11695.
  L-Isoleucine <=> (S)-3-Methyl-2-oxopentanoic acid. L-Isoleucine + NAD+ + H2O <=> (S)-3-Methyl-2-oxopentanoic acid + Ammonia + NADH + H+ (R02196, EC 1.4.1.9). Catalysed by leucine dehydrogenase: D0436_11695.
  2-Oxoglutarate <=> Succinyl-CoA. 2-Oxoglutarate + CoA + NAD+ <=> Succinyl-CoA + CO2 + NADH + H+ (R08549, EC 1.2.1.105). Catalysed by 2-oxoglutarate dehydrogenase E1 component: sucA (D0436_09495); dihydrolipoyl dehydrogenase: lpdA; 2-oxoglutarate dehydrogenase E2 component (dihydrolipoamide succinyltransferase): odhB (D0436_09500).
  L-Glutamate <=> 2-Oxoglutarate. 2 L-Glutamate + NADP+ <=> L-Glutamine + 2-Oxoglutarate + NADPH + H+ (R00114, EC 1.4.1.13). Catalysed by glutamate synthase (NADPH) large chain: gltB (D0436_16160); glutamate synthase (NADPH) small chain: D0436_16165.
  L-Glutamate <=> L-Glutamyl 5-phosphate. ATP + L-Glutamate <=> ADP + L-Glutamyl 5-phosphate (R00239, EC 2.7.2.11). Catalysed by glutamate 5-kinase: proB (D0436_06235), proB (D0436_21380).
  L-Glutamate <=> N-Acetyl-L-glutamate. Acetyl-CoA + L-Glutamate <=> CoA + N-Acetyl-L-glutamate (R00259, EC 2.3.1.1). Catalysed by amino-acid N-acetyltransferase: argA (D0436_20235).
  N-Acetyl-L-glutamate <=> N-Acetyl-L-glutamate 5-phosphate. ATP + N-Acetyl-L-glutamate <=> ADP + N-Acetyl-L-glutamate 5-phosphate (R02649, EC 2.7.2.8). Catalysed by acetylglutamate kinase: argB (D0436_01545).
  Uroporphyrinogen I <=> Coproporphyrinogen I. Uroporphyrinogen I <=> Coproporphyrinogen I + 4 CO2 (R04972, EC 4.1.1.37). Catalysed by uroporphyrinogen decarboxylase: hemE.
  Heme <=> Heme O. Heme + H2O + trans,trans-Farnesyl diphosphate <=> Heme O + Diphosphate (R07411, EC 2.5.1.141). Catalysed by heme o synthase: cyoE (D0436_20980), cyoE (D0436_21270).
  Heme O <=> Heme A. Heme O + H2O + 2 Acceptor <=> Heme A + 2 Reduced acceptor (R07412, EC 1.17.99.9). Catalysed by heme a synthase: D0436_20975.
  Heme <=> Biliverdin-IX-delta. Heme + 3 Reduced acceptor + 3 Oxygen <=> Biliverdin-IX-delta + CO + Fe2+ + 3 Acceptor + 3 H2O (R11816, EC 1.14.99.58). Catalysed by heme oxygenase (biliverdin-IX-beta and delta-forming): hutZ (D0436_17550).
  3-Phospho-D-glycerate <=> 3-Phospho-D-glyceroyl phosphate. ATP + 3-Phospho-D-glycerate <=> ADP + 3-Phospho-D-glyceroyl phosphate (R01512, EC 2.7.2.3). Catalysed by phosphoglycerate kinase: D0436_18175.
  3-Phospho-D-glycerate <=> 3-Phosphonooxypyruvate. 3-Phospho-D-glycerate + NAD+ <=> 3-Phosphonooxypyruvate + NADH + H+ (R01513, EC 1.1.1.95). Catalysed by D-3-phosphoglycerate dehydrogenase / 2-oxoglutarate reductase: serA (D0436_18540).
  L-Serine <=> Pyruvate. L-Serine <=> Pyruvate + Ammonia (R00220, EC 4.3.1.17, 4.3.1.19). Catalysed by L-serine dehydratase: D0436_12140; threonine dehydratase: ilvA (D0436_02060).
  L-Serine <=> O-Phospho-L-serine. O-Phospho-L-serine + H2O <=> L-Serine + Orthophosphate (R00582, EC 3.1.3.3). Catalysed by phosphoserine phosphatase: serB (D0436_16600).
  O-Phospho-L-serine <=> 3-Phosphonooxypyruvate. O-Phospho-L-serine + 2-Oxoglutarate <=> 3-Phosphonooxypyruvate + L-Glutamate (R04173, EC 2.6.1.52). Catalysed by phosphoserine aminotransferase: serC (D0436_10150).
  L-Cystathionine <=> L-Homocysteine. L-Cystathionine + H2O <=> L-Homocysteine + Ammonia + Pyruvate (R01286, EC 4.4.1.13). Catalysed by cysteine-S-conjugate beta-lyase: D0436_12830.
  L-Homocysteine <=> L-Methionine. 5-Methyltetrahydrofolate + L-Homocysteine <=> Tetrahydrofolate + L-Methionine (R00946, EC 2.1.1.13). Catalysed by 5-methyltetrahydrofolate--homocysteine methyltransferase: metH (D0436_17810).
  2-(2'-Methylthio)ethylmalic acid <=> 3-(2'-Methylthio)ethylmalic acid (R08620, EC 4.2.1.170). Catalysed by 3-isopropylmalate/(R)-2-methylmalate dehydratase large subunit: leuC.
  2-Oxo-5-methylthiopentanoic acid <=> Homomethionine. 2-Oxo-5-methylthiopentanoic acid + L-Amino acid <=> Homomethionine + 2-Oxo acid (R08622, EC 2.6.1.-). Catalysed by branched-chain amino acid aminotransferase: D0436_02650.
  L-Homocysteine <=> L-Methionine. 5-Methyltetrahydropteroyltri-L-glutamate + L-Homocysteine <=> Tetrahydropteroyltri-L-glutamate + L-Methionine (R04405, EC 2.1.1.14). Catalysed by 5-methyltetrahydropteroyltriglutamate--homocysteine methyltransferase: metE (D0436_04795).
  D-Glycerate <=> 2-Phospho-D-glycerate. D-Glycerate + ATP <=> 2-Phospho-D-glycerate + ADP (R08572, EC 2.7.1.165). Catalysed by glycerate 2-kinase: D0436_14375.
  2-Phospho-D-glycerate <=> Phosphoenolpyruvate. 2-Phospho-D-glycerate <=> Phosphoenolpyruvate + H2O (R00658, EC 4.2.1.11). Catalysed by enolase 1/2/3: eno (D0436_16650).
  2-Phospho-D-glycerate <=> 3-Phospho-D-glycerate (R01518, EC 5.4.2.12). Catalysed by 2,3-bisphosphoglycerate-independent phosphoglycerate mutase: gpmM (D0436_00360).
  Ammonia <=> L-Glutamine. L-Glutamine + H2O <=> L-Glutamate + Ammonia (R00256, EC 3.5.1.2, 6.3.5.5). Catalysed by glutaminase: glsB (D0436_07105); carbamoyl-phosphate synthase large subunit: carB; carbamoyl-phosphate synthase small subunit: carA.
  L-Proline <=> (S)-1-Pyrroline-5-carboxylate. L-Proline + NAD+ <=> (S)-1-Pyrroline-5-carboxylate + NADH + H+ (R01248, EC 1.5.1.2). Catalysed by pyrroline-5-carboxylate reductase: D0436_07150.
  L-Proline <=> (S)-1-Pyrroline-5-carboxylate. L-Proline + NADP+ <=> (S)-1-Pyrroline-5-carboxylate + NADPH + H+ (R01251, EC 1.5.1.2). Catalysed by pyrroline-5-carboxylate reductase: D0436_07150.
  L-Proline <=> (S)-1-Pyrroline-5-carboxylate. L-Proline + Quinone <=> (S)-1-Pyrroline-5-carboxylate + Hydroquinone (R01253, EC 1.5.5.2). Catalysed by RHH-type transcriptional regulator, proline utilization regulon repressor / proline dehydrogenase / delta 1-pyrroline-5-carboxylate dehydrogenase: putA (D0436_05560).
  ATP + Glycerol <=> ADP + sn-Glycerol 3-phosphate (R00847, EC 2.7.1.30). Catalysed by glycerol kinase: glpK (D0436_20170).
  CDP-diacylglycerol <=> Phosphatidylserine. CDP-diacylglycerol + L-Serine <=> CMP + Phosphatidylserine (R01800, EC 2.7.8.8). Catalysed by CDP-diacylglycerol---serine O-phosphatidyltransferase: pssA (D0436_10245); CDP-diacylglycerol---serine O-phosphatidyltransferase: pssA (D0436_17205).
